One subsystem of Path2Models BMID000000142008, a genome-scale metabolic model of Porphyromonas asaccharolytica (strain ATCC 25260 / DSM 20707 / VPI 4198): 6 reactions and 11 genes.
The model assigns no subsystems; reactions are grouped by the KEGG pathway of their KEGG reaction, so a group may be only a fragment of its pathway. Arrows are two-way because the pipeline did not curate directions.

1. UDP-N-acetylmuramoyl-L-alanine:D-glutamate ligase(ADP-forming), EC 6.3.2.9
   H(+) + ADP + phosphate + UDP-N-acetylmuramoyl-L-alanyl-D-glutamate(4-) ⇌ UDP-N-acetylmuramoyl-L-alaninate(3-) + ATP + D-glutamate  (intracellular)
   Genes: murD [Poras_0174] or MetaCyc_GJ3V_179_MONOMER
   KEGG R02783

2. glutamate racemase, EC 5.1.1.3
   L-glutamate ⇌ D-glutamate  (intracellular)
   Genes: murI [Poras_1658] or MetaCyc_GJ3V_1713_MONOMER
   KEGG R00260

3. UDP-N-acetylmuramate:L-alanine ligase (ADP-forming), EC 6.3.2.8
   H(+) + UDP-N-acetylmuramoyl-L-alaninate(3-) + ADP + phosphate ⇌ ATP + L-alanine zwitterion + UDP-N-acetyl-alpha-D-muramate  (intracellular)
   Genes: murC [Poras_1292] or MetaCyc_GJ3V_1338_MONOMER
   KEGG R03193

4. L-Glutamine amidohydrolase, EC 1.4.1.13, 1.4.7.1, 3.5.1.2, 3.5.1.38, 4.3.3.6, 6.3.5.4, 6.3.5.5
   H2O + L-glutamine zwitterion ⇌ NH4(+) + L-glutamate  (intracellular)
   Genes: MetaCyc_GJ3V_1134_MONOMER or MetaCyc_GJ3V_1219_MONOMER
   KEGG R00256

5. L-Glutamate:NADP+ oxidoreductase (deaminating), EC 1.4.1.13, 1.4.1.2, 1.4.1.3, 1.4.1.4
   H2O + NADP(+) + L-glutamate ⇌ H(+) + NH4(+) + 2-oxoglutarate + NADPH  (intracellular)
   Genes: gdhA [Poras_1337] or gltA [Poras_1176] or MetaCyc_GJ3V_1219_MONOMER
   KEGG R00248

6. L-glutamate:NAD+ oxidoreductase (deaminating), EC 1.4.1.2, 1.4.1.3, 1.4.1.4
   H2O + NAD(+) + L-glutamate ⇌ H(+) + NADH(2-) + NH4(+) + 2-oxoglutarate  (intracellular)
   Genes: gdhA [Poras_1337] or gltA [Poras_1176] or MetaCyc_GJ3V_1383_MONOMER
   KEGG R00243

Genes: gdhA, gltA, MetaCyc_GJ3V_1219_MONOMER, murC, MetaCyc_GJ3V_1338_MONOMER, murD, MetaCyc_GJ3V_179_MONOMER, murI, MetaCyc_GJ3V_1713_MONOMER, MetaCyc_GJ3V_1383_MONOMER, MetaCyc_GJ3V_1134_MONOMER

Subsystem: D-Glutamine and D-glutamate metabolism